Oxidative Phosphorylation in an organism or community that the file does not name
Subsystem of CLasA4_M13 (cristalzucsd/Liberibacter), a genome-scale metabolic model of an organism or community that the file does not name. It holds 7 reactions and 25 genes.

1. ATP synthase (four protons for one ATP) (periplasm) (ATPS4rpp), EC 3.6.3.14
   ADP [cytosol] + 4 H+ [periplasm] + Phosphate [cytosol] <=> 3 H+ [cytosol] + ATP [cytosol] + H2O [cytosol]
   Genes: VBICanLib130745_0631 and VBICanLib130745_0634 and VBICanLib130745_1039 and VBICanLib130745_0632 and VBICanLib130745_0630 and VBICanLib130745_0633

2. CYO1b
   0.5 O2 + 2 Ferrocytochrome c => H2O + 2 Ferricytochrome c  (cytosol)
   Genes: VBICanLib130745_0391 and VBICanLib130745_0392

3. Cytochrome oxidase bo3 (ubiquinol-8: 4 protons) (periplasm) (CYTBO3_4pp)
   4 H+ [cytosol] + 0.5 O2 [cytosol] + Ubiquinol-8 [cytosol] => 4 H+ [periplasm] + H2O [cytosol] + Ubiquinone-8 [cytosol]
   Genes: (VBICanLib130745_0389) and (VBICanLib130745_0390) and (VBICanLib130745_0391) and (VBICanLib130745_0392)

4. NADH dehydrogenase (ubiquinone-8 & 3 protons) (periplasm) (NADH16pp), EC 1.6.5.3
   4 H+ [cytosol] + NADH [cytosol] + Ubiquinone-8 [cytosol] => 3 H+ [periplasm] + NAD+ [cytosol] + Ubiquinol-8 [cytosol]
   Genes: VBICanLib130745_0781 and VBICanLib130745_0782 and VBICanLib130745_0783 and VBICanLib130745_0784 and VBICanLib130745_0785 and VBICanLib130745_0786 and VBICanLib130745_0787 and VBICanLib130745_0788 and VBICanLib130745_0789 and VBICanLib130745_0790 and VBICanLib130745_0791 and VBICanLib130745_0792 and VBICanLib130745_0793 and VBICanLib130745_0794

5. Inorganic diphosphatase (PPA), EC 3.6.1.1
   H2O + Diphosphate => H+ + 2 Phosphate  (cytosol)
   Genes: VBICanLib130745_0124

6. NADH dehydrogenase (menaquinone-8 & 3 protons) (periplasm) (NADH17pp), EC 1.6.5.3
   4 H+ [cytosol] + NADH [cytosol] + Menaquinone 8 [cytosol] => 3 H+ [periplasm] + NAD+ [cytosol] + Menaquinol 8 [cytosol]
   Genes: VBICanLib130745_0781 and VBICanLib130745_0782 and VBICanLib130745_0783 and VBICanLib130745_0784 and VBICanLib130745_0785 and VBICanLib130745_0786 and VBICanLib130745_0787 and VBICanLib130745_0788 and VBICanLib130745_0789 and VBICanLib130745_0790 and VBICanLib130745_0791 and VBICanLib130745_0792 and VBICanLib130745_0793 and VBICanLib130745_0794

7. NADH dehydrogenase (demethylmenaquinone-8 & 3 protons) (periplasm) (NADH18pp), EC 1.6.5.3
   4 H+ [cytosol] + NADH [cytosol] + 2-Demethylmenaquinone 8 [cytosol] => 3 H+ [periplasm] + NAD+ [cytosol] + 2-Demethylmenaquinol 8 [cytosol]
   Genes: VBICanLib130745_0781 and VBICanLib130745_0782 and VBICanLib130745_0783 and VBICanLib130745_0784 and VBICanLib130745_0785 and VBICanLib130745_0786 and VBICanLib130745_0787 and VBICanLib130745_0788 and VBICanLib130745_0789 and VBICanLib130745_0790 and VBICanLib130745_0791 and VBICanLib130745_0792 and VBICanLib130745_0793 and VBICanLib130745_0794

Genes: VBICanLib130745_0631, VBICanLib130745_0634, VBICanLib130745_1039, VBICanLib130745_0632, VBICanLib130745_0630, VBICanLib130745_0633, VBICanLib130745_0391, VBICanLib130745_0392, VBICanLib130745_0389, VBICanLib130745_0390, VBICanLib130745_0781, VBICanLib130745_0782, VBICanLib130745_0783, VBICanLib130745_0784, VBICanLib130745_0785, VBICanLib130745_0786, VBICanLib130745_0787, VBICanLib130745_0788, VBICanLib130745_0789, VBICanLib130745_0790, VBICanLib130745_0791, VBICanLib130745_0792, VBICanLib130745_0793, VBICanLib130745_0794, VBICanLib130745_0124